Path2Models BMID000000141082: Amino sugar and nucleotide sugar metabolism
Organism: Melissococcus plutonius (strain ATCC 35311 / CIP 104052 / LMG 20360 / NCIMB 702443)
37 reactions and 67 genes.
The model assigns no subsystems; reactions are grouped by the KEGG pathway of their KEGG reaction, so a group may be only a fragment of its pathway. Arrows are two-way because the pipeline did not curate directions.

reaction | equation | compartment | EC | gene rule | PMID
UDP-glucose 4-epimerase | UDP-D-glucose(2-) <=> UDP-alpha-D-galactose | intracellular | 5.1.3.2 | MPTP_0529 or MPTP_0608 or MPTP_0827 or MetaCyc_GH20_529_MONOMER or MetaCyc_GH20_608_MONOMER or MetaCyc_GH20_827_MONOMER | -
UDP-glucose:alpha-D-galactose-1-phosphate uridylyltransferase | alpha-D-galactose 1-phosphate(2-) + UDP-D-glucose(2-) <=> alpha-D-glucose 1-phosphate(2-) + UDP-alpha-D-galactose | intracellular | 2.7.7.12 | MPTP_0609 or MetaCyc_GH20_609_MONOMER | -
alpha-D-Glucose 1-phosphate 1,6-phosphomutase | alpha-D-glucose 6-phosphate(2-) <=> alpha-D-glucose 1-phosphate(2-) | intracellular | 5.4.2.10, 5.4.2.2, 5.4.2.5, 5.4.2.6, 5.4.2.8 | MPTP_1238 or MetaCyc_GH20_1238_MONOMER | -
UTP:alpha-D-glucose-1-phosphate uridylyltransferase | H(+) + diphosphate(3-) + UDP-D-glucose(2-) <=> H(+) + UTP (3-) + alpha-D-glucose 1-phosphate(2-) | intracellular | 2.7.7.9 | MPTP_0934 or MetaCyc_GH20_934_MONOMER | -
ATP:alpha-D-glucose-1-phosphate adenylyltransferase | H(+) + ATP + alpha-D-glucose 1-phosphate(2-) <=> diphosphate(3-) + ADP-D-glucose | intracellular | 2.7.7.27 | MPTP_1370 or MPTP_1371 or MetaCyc_GH20_1371_MONOMER | -
UTP:N-acetyl-alpha-D-glucosamine-1-phosphate uridylyltransferase | H(+) + diphosphate(3-) + UDP-N-acetyl-alpha-D-glucosamine(2-) <=> H(+) + UTP (3-) + N-acetyl-alpha-D-glucosamine 1-phosphate(2-) | intracellular | 2.7.7.23 | MPTP_0112 or MetaCyc_GH20_112_MONOMER | -
Acetyl-CoA:D-glucosamine-1-phosphate N-acetyltransferase | H(+) + CoA + N-acetyl-alpha-D-glucosamine 1-phosphate(2-) <=> acetyl-CoA(4-) + alpha-D-glucosamine 1-phosphate(1-) | intracellular | 2.3.1.157 | MPTP_0112 or MetaCyc_GH20_112_MONOMER | -
acetyl-CoA:D-glucosamine-6-phosphate N-acetyltransferase | H(+) + CoA + N-acetyl-D-glucosamine 6-phosphate <=> acetyl-CoA(4-) + 2-ammonio-2-deoxy-D-glucopyranose 6-phosphate(1-) | intracellular | 2.3.1.4 | MPTP_0970 | -
acetyl-CoA:UDP-4-amino-4,6-dideoxy-N-acetyl-beta-L-altrosamine 4-N-acetyltransferase | H(+) + CoA + UDP-2,4-diacetamido-2,4,6-trideoxy-beta-L-altrose <=> acetyl-CoA(4-) + UDP-4-amino-4,6-dideoxy-N-acetyl-beta-L-altrosamine | intracellular | 2.3.1.202 | - | -
UDP-4-amino-4,6-dideoxy-N-acetyl-beta-L-altrosamine:2-oxoglutarate aminotransferase | 2-oxoglutarate + UDP-4-amino-4,6-dideoxy-N-acetyl-beta-L-altrosamine <=> UDP-2-acetamido-2,6-dideoxy-beta-L-arabino-hex-4-ulose + L-glutamate | intracellular | 2.6.1.92 | - | -
UDP-N-acetylglucosamine hydro-lyase (inverting; UDP-2-acetamido-2,6-dideoxy-beta-L-arabino-hexos-4-ulose-forming) | UDP-N-acetyl-alpha-D-glucosamine(2-) <=> UDP-2-acetamido-2,6-dideoxy-beta-L-arabino-hex-4-ulose + H2O | intracellular | 4.2.1.115 | MetaCyc_GH20_527_MONOMER or MetaCyc_GH20_532_MONOMER | -
L-glutamine:D-fructose-6-phosphate isomerase (deaminating) | L-glutamine zwitterion + beta-D-fructofuranose 6-phosphate(2-) <=> 2-ammonio-2-deoxy-D-glucopyranose 6-phosphate(1-) + L-glutamate | intracellular | 2.6.1.16 | MPTP_0841 or MPTP_0436 or MetaCyc_GH20_644_MONOMER or MetaCyc_GH20_645_MONOMER or MetaCyc_GH20_841_MONOMER | -
D-glucosamine-6-phosphate aminohydrolase (ketol isomerizing) | H2O + 2-ammonio-2-deoxy-D-glucopyranose 6-phosphate(1-) <=> NH4(+) + beta-D-fructofuranose 6-phosphate(2-) | intracellular | 3.5.99.6 | MPTP_0436 or MPTP_0841 or MetaCyc_GH20_436_MONOMER | -
alpha-D-Glucose 6-phosphate ketol-isomerase | beta-D-fructofuranose 6-phosphate(2-) <=> alpha-D-glucose 6-phosphate(2-) | intracellular | 5.3.1.9 | MPTP_0996 or MetaCyc_GH20_996_MONOMER | -
ATP:alpha-D-glucose 6-phosphotransferase | H(+) + alpha-D-glucose 6-phosphate(2-) + ADP <=> ATP + alpha-D-glucose | intracellular | 2.7.1.1, 2.7.1.2 | MPTP_0603 | -
Polyphosphate:D-glucose 6-phosphotransferase | an oligophosphate + alpha-D-glucose <=> an oligophosphate + alpha-D-glucose 6-phosphate(2-) | intracellular | 2.7.1.63 | MPTP_0603 | -
ATP:D-fructose 6-phosphotransferase | H(+) + ADP + beta-D-fructofuranose 6-phosphate(2-) <=> beta-D-fructofuranose + ATP | intracellular | 2.7.1.1, 2.7.1.4 | MPTP_0511 or MetaCyc_GH20_511_MONOMER | -
D-mannose-6-phosphate aldose-ketose-isomerase | beta-D-fructofuranose 6-phosphate(2-) <=> D-mannopyranose 6-phosphate(2-) | intracellular | 5.3.1.8 | MPTP_1550 or MetaCyc_GH20_1550_MONOMER | -
Protein-N(pai)-phosphohistidine:sugar N(pai)-phosphotransferase | 2 H(+) + D-mannopyranose 6-phosphate(2-) + Protein histidine <=> D-mannopyranose + Protein N(pi)-phospho-L-histidine | intracellular | 2.7.1.69 | MPTP_0018 or MPTP_0019 or MPTP_0020 or MPTP_0021 or MPTP_0414 or MPTP_0417 or MPTP_0418 or MPTP_0640 or MPTP_0641 or MPTP_0642 or MPTP_0643 | -
Protein-N(pai)-phosphohistidine:sugar N(pai)-phosphotransferase | 2 H(+) + N-acetyl-D-glucosamine 6-phosphate + Protein histidine <=> N-acetyl-D-glucosamine + Protein N(pi)-phospho-L-histidine | intracellular | 2.7.1.69 | MPTP_1096 | -
chitobiose N-acetylglucosaminohydrolase | N,N'-diacetylchitobiose + H2O <=> 2 N-acetyl-D-glucosamine | intracellular | 3.2.1.52 | MPTP_0198 or MPTP_1903 or MetaCyc_GH20_1903_MONOMER | -
ATP:D-mannose 6-phosphotransferase | H(+) + D-mannopyranose 6-phosphate(2-) + ADP <=> D-mannopyranose + ATP | intracellular | 2.7.1.1, 2.7.1.7 | MPTP_0018 or MPTP_0019 or MPTP_0020 or MPTP_0021 or MPTP_0414 or MPTP_0417 or MPTP_0418 or MPTP_0640 or MPTP_0641 or MPTP_0642 or MPTP_0643 | -
N-Acetyl-D-glucosamine-6-phosphate amidohydrolase | H2O + N-acetyl-D-glucosamine 6-phosphate <=> acetate + 2-ammonio-2-deoxy-D-glucopyranose 6-phosphate(1-) | intracellular | 3.5.1.25 | MPTP_0970 or MetaCyc_GH20_970_MONOMER | -
D-Glucosamine 1-phosphate 1,6-phosphomutase | alpha-D-glucosamine 1-phosphate(1-) <=> 2-ammonio-2-deoxy-D-glucopyranose 6-phosphate(1-) | intracellular | 5.4.2.10, 5.4.2.2 | MPTP_0837 or MetaCyc_GH20_635_MONOMER or MetaCyc_GH20_636_MONOMER or MetaCyc_GH20_837_MONOMER or MetaCyc_GH20_1238_MONOMER | -
UTP:alpha-D-galactose-1-phosphate uridylyltransferase | H(+) + diphosphate(3-) + UDP-alpha-D-galactose <=> H(+) + UTP (3-) + alpha-D-galactose 1-phosphate(2-) | intracellular | 2.7.7.10 | MPTP_0609 or MetaCyc_GH20_609_MONOMER | -
ATP:D-galactose 1-phosphotransferase | H(+) + alpha-D-galactose 1-phosphate(2-) + ADP <=> ATP + D-galactopyranose | intracellular | 2.7.1.6 | MPTP_0607 | -
CTP:pseudaminate cytidylyltransferase | H(+) + diphosphate(3-) + CMP-pseudaminate <=> pseudaminate + CTP(3-) | intracellular | 2.7.7.81, 2.7.7.- | - | -
phosphoenolpyruvate:2,4-bis(acetylamino)-2,4,6-trideoxy-beta-L-altropyranose transferase (phosphate-hydrolysing, 2,7-acetylamino-transfering, 2-carboxy-2-oxoethyl-forming) | H2O + 2,4-diacetamido-2,4,6-trideoxy-beta-L-altrose + phosphoenolpyruvate <=> pseudaminate + phosphate | intracellular | 2.5.1.97 | - | -
UDP-N-acetyl-D-glucosamine 2-epimerase | H2O + UDP-N-acetyl-alpha-D-glucosamine(2-) <=> H(+) + UDP + N-acetyl-alpha-D-mannosamine | intracellular | 3.2.1.-, 3.2.1.183, 5.1.3.14 | MPTP_0188 or MPTP_0533 | -
ATP:N-acyl-D-mannosamine 6-phosphotransferase | H(+) + N-acetyl-D-mannosamine-6-phosphate + ADP <=> ATP + N-acetyl-alpha-D-mannosamine | intracellular | 2.7.1.59, 2.7.1.60 | MetaCyc_GH20_896_MONOMER | -
UDP-N-acetyl-D-glucosamine 2-epimerase | UDP-N-acetyl-alpha-D-glucosamine(2-) <=> UDP-N-acetyl-alpha-D-mannosamine | intracellular | 5.1.3.14 | MPTP_0188 or MPTP_0533 or MetaCyc_GH20_188_MONOMER or MetaCyc_GH20_533_MONOMER | -
Phosphoenolpyruvate:UDP-N-acetyl-D-glucosamine 1-carboxyvinyl-transferase | UDP-N-acetyl-alpha-D-glucosamine(2-) + phosphoenolpyruvate <=> UDP-N-acetyl-3-O-(1-carboxylatovinyl)-alpha-D-glucosamine + phosphate | intracellular | 2.5.1.7 | MPTP_1205 or MPTP_1562 or MetaCyc_GH20_1205_MONOMER or MetaCyc_GH20_1562_MONOMER | -
UDP-N-acetylmuramate:NADP+ oxidoreductase | H(+) + NADH(2-) + UDP-N-acetyl-3-O-(1-carboxylatovinyl)-alpha-D-glucosamine <=> UDP-N-acetyl-alpha-D-muramate + NAD(+) | intracellular | 1.1.1.158 | MPTP_1768 | -
UDP-N-acetylmuramate:NADP+ oxidoreductase | H(+) + UDP-N-acetyl-3-O-(1-carboxylatovinyl)-alpha-D-glucosamine + NADPH <=> NADP(+) + UDP-N-acetyl-alpha-D-muramate | intracellular | 1.1.1.158 | MPTP_1768 or MetaCyc_GH20_1768_MONOMER | -
UDP-2,4-bis(acetamido)-2,4,6-trideoxy-beta-L-altropyranose hydrolase | H2O + UDP-2,4-diacetamido-2,4,6-trideoxy-beta-L-altrose <=> H(+) + UDP + 2,4-diacetamido-2,4,6-trideoxy-beta-L-altrose | intracellular | 3.6.1.57 | - | -
D-xylose xylohydrolase | H2O + 1,4-beta-D-Xylan <=> D-xylose + 1,4-beta-D-Xylan | intracellular | 3.2.1.37 | MPTP_0479 | -
alpha-L-arabinan arabinofuranohydrolase | H2O + Arabinan <=> L-arabinopyranose + Arabinan | intracellular | 3.2.1.55 | MPTP_0106 | -